One subsystem of iRHx_blood_KO_ppc.smbl (St659/SodalisFBAEvolution), a genome-scale metabolic model of an organism or community that the file does not name: 8 reactions.
The model file names no subsystems; reactions are grouped by the subsystem or pathway that their identifiers have in BiGG, VMH, KEGG or MetaCyc, so a group may be only a fragment of its pathway.

reaction | equation | compartment | EC | gene rule | PMID
4-hydroxy-L-threonine aldolase | 4-Hydroxy-L-threonine <=> Glycolaldehyde + Glycine | cytosol | - | - | -
Glycine hydroxymethyltransferase, reversible | L-Serine + 5,6,7,8-Tetrahydrofolate <=> Glycine + H2O + 5,10-Methylenetetrahydrofolate | cytosol | 2.1.2.1 | - | -
Glycerate kinase | ATP C10H12N5O13P3 + (R)-Glycerate => D-Glycerate 2-phosphate + ADP C10H12N5O10P2 + H+ | cytosol | 2.7.1.165, 2.7.1.31 | - | -
Phosphoglycerate dehydrogenase | 3-Phospho-D-glycerate + NAD+ => 3-Phosphohydroxypyruvate + H+ + NADH | cytosol | 1.1.1.95 | - | -
Phosphoserine transaminase | 3-Phosphohydroxypyruvate + L-Glutamate => 2-Oxoglutarate + O-Phospho-L-serine | cytosol | 2.6.1.52 | - | -
Phosphoserine phosphatase (L-serine) | H2O + O-Phospho-L-serine => Phosphate + L-Serine | cytosol | 3.1.3.3 | - | -
L-serine deaminase | L-Serine => Ammonium + Pyruvate | cytosol | 4.3.1.15, 4.3.1.17, 4.3.1.19 | - | -
Sarcosine oxidase | H2O + O2 + Sarcosine C3H7NO2 => Formaldehyde + Glycine + Hydrogen peroxide | cytosol | 1.5.3.1 | - | -

Subsystem: Glycine and Serine Metabolism